ala,asp,glu metabolism in an organism or community that the file does not name
Subsystem of new_model_v3 (LewisLabUCSD/celegans_reconciliation), a genome-scale metabolic model of an organism or community that the file does not name. It holds 13 reactions and 15 genes.

1. RXN_6902_m, EC 2.6.1.19
   Pyruvate + 4-Aminobutanoate ⇌ Succinic semialdehyde + L-Alanine  (mitochondrion)
   Genes: K04D7.3
   Note: proteins: K04D7.3

2. Succinate-semialdehyde dehydrogenase, EC 1.2.1.24
   H2O + NAD+ + Succinic semialdehyde ⇌ 2 H+ + NADH + Succinate  (cytosol)
   Genes: F45H10.1
   Note: proteins: F45H10.1

3. Asparaginase, EC 3.5.1.1
   H2O + L-Asparagine ⇌ H+ + L-Aspartate + ammonia  (cytosol)
   Genes: C27A7.5
   Note: proteins: MONOMER909-1255

4. aspartate racemase, EC 5.1.1.13
   L-Aspartate → D-Aspartate  (cytosol)

5. D-aspartate oxidase, EC 1.4.3.1
   H2O + D-Aspartate + O2 → H+ + Oxaloacetate + Hydrogen peroxide + ammonia  (cytosol)
   Genes: (C47A10.5) or (F18E3.7)
   Note: proteins: C47A10.5, MONOMER909-1480

6. Glutaminase, EC 3.5.1.2
   H2O + L-Glutamine ⇌ H+ + L-Glutamate + ammonia  (mitochondrion)
   Genes: DH11.1
   Note: proteins: DH11.1

7. glutamate dehydrogenase, EC 1.4.1.2
   NAD+ + H2O + L-Glutamate ⇌ NADH + 2 H+ + 2-Oxoglutarate + ammonia  (mitochondrion)
   Genes: ZK829.4
   Note: proteins: ZK829.4

8. glutamate dehydrogenase (NADP+), EC 1.4.1.4
   H2O + NADP+ + L-Glutamate ⇌ 2 H+ + 2-Oxoglutarate + NADPH + ammonia  (mitochondrion)
   Genes: ZK829.4
   Note: proteins: ZK829.4

9. glutamate dehydrogenase, EC 1.4.1.2
   H2O + NAD+ + L-Glutamate ⇌ 2 H+ + NADH + 2-Oxoglutarate + ammonia  (cytosol)
   Genes: ZK829.4
   Note: proteins: ZK829.4

10. Alanine aminotransferase, EC 2.6.1.2
   2-Oxoglutarate + L-Alanine ⇌ Pyruvate + L-Glutamate  (cytosol)
   Genes: C32F10.8
   Note: proteins: MONOMER909-4504

11. Glutamate--ammonia ligase, EC 6.3.1.2
   ATP + L-Glutamate + ammonia → ADP + H+ + Phosphate + L-Glutamine  (cytosol)
   Genes: (Y105C5B.28) or (C45B2.5) or (F26D10.10) or (C28D4.3) or (K03H1.1) or (K03H1.1) or (K03H1.1)
   Note: proteins: MONOMER909-1762, C45B2.5, F26D10.10, C28D4.3, K03H1.1

12. Glutaminase, EC 3.5.1.2
   H2O + L-Glutamine ⇌ H+ + L-Glutamate + ammonia  (cytosol)
   Genes: (C09F9.3) or (DH11.1) or (F30F8.2)
   Note: proteins: MONOMER909-3229, DH11.1, F30F8.2

13. glutamate dehydrogenase (NADP+), EC 1.4.1.4
   H2O + NADP+ + L-Glutamate ⇌ 2 H+ + NADPH + 2-Oxoglutarate + ammonia  (cytosol)
   Genes: ZK829.4
   Note: proteins: ZK829.4

Genes: ZK829.4, K04D7.3, F45H10.1, C27A7.5, C47A10.5, F18E3.7, Y105C5B.28, C45B2.5, F26D10.10, C28D4.3, K03H1.1, C32F10.8, DH11.1, C09F9.3, F30F8.2